One subsystem of GCA_000742135.1 (dienerlab/2026_strain_course), a genome-scale metabolic model of an organism or community that the file does not name: 4 reactions and 4 genes.

- L-Threonine => Acetaldehyde + Glycine in the cytosol. L-threonine acetaldehyde-lyase (glycine-forming) (EC 4.1.2.48, 4.1.2.5), encoded by KN046818_1_1380.
- L-Allothreonine <=> Acetaldehyde + Glycine in the cytosol. L-Allothreonine acetaldehyde-lyase (EC 4.1.2.48, 4.1.2.5), encoded by KN046818_1_1380.
- NAD + CoA + Acetaldehyde <=> H+ + NADH + Acetyl-CoA in the cytosol. acetaldehyde:NAD+ oxidoreductase (CoA-acetylating) (EC 1.2.1.10), encoded by KN046818_1_2497 or KN046818_1_2583 or KN046818_1_3818.
- NAD + CoA + Butanal <=> H+ + NADH + Butyryl-CoA in the cytosol. butanal:NAD+ oxidoreductase (CoA-acylating) (EC 1.2.1.10), encoded by KN046818_1_2497 or KN046818_1_2583 or KN046818_1_3818.

Subsystem: L-threonine degradation IV